SRR9206497.asm1 (Gibbons-Lab/2021_microbiome_course_data): NAD Metabolism
Organism: an organism or community that the file does not name
6 reactions and 5 genes.
The model file names no subsystems; reactions are grouped by the subsystem or pathway that their identifiers have in BiGG, VMH, KEGG or MetaCyc, so a group may be only a fragment of its pathway.

1. Deamino-NAD+ nucleotidohydrolase, EC 3.6.1.22, 3.6.1.9
   Deamino-NAD+ + H2O -> AMP + 2 H+ + Nicotinate D-ribonucleotide  (cytosol)
   Genes: k141_36_119 or k141_42_46

2. 5'-nucleotidase, EC 3.1.3.-, 3.1.3.5
   H2O + Nicotinate D-ribonucleotide -> Nicotinate D-ribonucleoside + Phosphate  (cytosol)
   Genes: k141_92_16

3. Nicotinate-mononucleotide adenylyltransferase, EC 6.3.5.1
   ATP + Deamino-NAD+ + L-Glutamine + H2O -> AMP + L-Glutamate + H+ + Nicotinamide adenine dinucleotide + Diphosphate  (cytosol)
   Genes: k141_71_22

4. Nicotinamide ribonucleotide phosphohydrolase, EC 3.1.3.-, 3.1.3.5
   H2O + NMN -> Phosphate + N Ribosylnicotinamide  (cytosol)
   Genes: k141_92_16

5. Purine nucleoside phosphorylase, EC 2.4.2.1
   Phosphate + N Ribosylnicotinamide <-> H+ + Nicotinamide + Alpha-D-Ribose 1-phosphate  (cytosol)
   Genes: k141_105_8

6. Nucleotide phosphatase, EC 2.4.2.1
   H+ + Nicotinate + Alpha-D-Ribose 1-phosphate -> Nicotinate D-ribonucleoside + Phosphate  (cytosol)
   Genes: k141_105_8

Genes: k141_36_119, k141_42_46, k141_71_22, k141_92_16, k141_105_8